Amino Acid Metabolism in an organism or community that the file does not name
Subsystem of GCF_001422545 (apachecolab/GEM-Generation-Pipeline), a genome-scale metabolic model of an organism or community that the file does not name. It holds 28 reactions and 6 genes.
The model file names no subsystems; reactions are grouped by the subsystem or pathway that their identifiers have in BiGG, VMH, KEGG or MetaCyc, so a group may be only a fragment of its pathway.

1. O3-Acetyl-L-serine acetate-lyase (adding hydrogen sulfide)
   O-Acetyl-L-serine + Reduced thioredoxin + Thiosulfate -> Acetate + L-Cysteine + Sulfite + Oxidized thioredoxin + H+  (cytosol)

2. Gly-Cys aminopeptidase
   Gly-Cys + H2O <-> L-Cysteine + Glycine + H+  (cytosol)
   Genes: WP_056851112.1

3. Aminopeptidase
   Gly asn L + H2O <-> L-Asparagine + Glycine  (cytosol)
   Genes: WP_056851112.1

4. Aminopeptidase
   Gly asp L + H2O <-> L-Aspartate + Glycine  (cytosol)
   Genes: WP_056851112.1

5. Aminopeptidase
   Ala L asp L + H2O <-> L-Alanine + L-Aspartate  (cytosol)
   Genes: WP_056851112.1

6. L-alanine dehydrogenase, EC 1.4.1.1
   L-Alanine + H2O + NAD+ -> H+ + NADH + Ammonium + Pyruvate  (cytosol)
   Genes: WP_056850650.1

7. Aminopeptidase
   Ala-Gln + H2O <-> L-Alanine + L-Glutamine  (cytosol)
   Genes: WP_056851112.1

8. Aminopeptidase
   H2O + H+ + Met L ala L C8H16N2O3S <-> L-Alanine + L-Methionine  (cytosol)
   Genes: WP_056851112.1

9. Aminopeptidase
   Ala-L-Thr-L + H2O <-> L-Alanine + L-Threonine  (cytosol)
   Genes: WP_056851112.1

10. Aminopeptidase
   L-alanylglycine + H2O <-> L-Alanine + Glycine  (cytosol)
   Genes: WP_056851112.1

11. Aminopeptidase
   Ala L glu L + H2O <-> L-Alanine + L-Glutamate  (cytosol)
   Genes: WP_056851112.1

12. Aminopeptidase
   Ala-Leu + H2O <-> L-Alanine + L-Leucine  (cytosol)
   Genes: WP_056851112.1

13. Aminopeptidase
   Ala-His + H2O <-> L-Alanine + L-Histidine  (cytosol)
   Genes: WP_056851112.1

14. Gly-Leu aminopeptidase
   Gly-Leu + H2O <-> Glycine + L-Leucine + H+  (cytosol)
   Genes: WP_056851112.1

15. Aminopeptidase
   Gly-Gln + H2O <-> L-Glutamine + Glycine  (cytosol)
   Genes: WP_056851112.1

16. Carbamoyl-phosphate synthase (glutamine-hydrolysing)
   2 ATP + L-Glutamine + H2O + Bicarbonate -> 2 ADP + Carbamoyl phosphate + L-Glutamate + 2 H+ + Phosphate  (cytosol)
   Genes: WP_056848090.1

17. Aminopeptidase
   Gly glu L + H2O <-> L-Glutamate + Glycine  (cytosol)
   Genes: WP_056851112.1

18. Aminopeptidase
   Gly-Met + H2O <-> Glycine + L-Methionine  (cytosol)
   Genes: WP_056851112.1

19. Gly-Phe aminopeptidase
   Gly-Phe + H2O <-> Glycine + L-Phenylalanine + H+  (cytosol)
   Genes: WP_056851112.1

20. Gly-Try aminopeptidase
   Gly-Tyr + H2O <-> Glycine + L-Tyrosine + H+  (cytosol)
   Genes: WP_056851112.1

21. Argininosuccinate synthase, reversible
   L-Aspartate + ATP + L-Citrulline -> AMP + N(omega)-(L-Arginino)succinate + Diphosphate + H+  (cytosol)
   Genes: WP_056851081.1

22. L-Aspartate 2-oxoglutarate aminotransferase
   L-Arogenate + Oxaloacetate <-> L-Aspartate + Prephenate + H+  (cytosol)

23. Aminopeptidase
   Gly pro L C7H12N2O3 + H2O -> Glycine + H+ + L-Proline  (cytosol)
   Genes: WP_056851112.1

24. Aminopeptidase
   H2O + Lysine-glutamine-glycine tripeptide -> L-Glutamate + Glycine + L-Lysine  (cytosol)
   Genes: WP_056851112.1

25. Aminopeptidase
   Glycine-glycine-glutamine tripeptide + H2O -> L-Glutamine + 2 Glycine  (cytosol)
   Genes: WP_056851112.1

26. Aminopeptidase
   H2O + Serine-glutamine-glycine tripeptide -> L-Glutamate + Glycine + L-Serine  (cytosol)
   Genes: WP_056851112.1

27. Cystathionine gamma-lyase
   O-Acetyl-L-serine + L-Homocysteine -> Acetate + L-Cystathionine + H+  (cytosol)
   Genes: WP_056850000.1

28. Histidinol-phosphatase
   H2O + L-Histidinol phosphate -> L-Histidinol + Phosphate  (cytosol)
   Genes: WP_056849732.1

Genes: WP_056850650.1, WP_056851112.1, WP_056851081.1, WP_056848090.1, WP_056850000.1, WP_056849732.1